Lactobacillus plantarum strain FlyG2.1.8 (Tjmoutinho/Lactobacillus): Biosynthesis of unsaturated fatty acids
Organism: Lactiplantibacillus plantarum
10 reactions and 1 gene.
The model file names no subsystems; reactions are grouped by the subsystem or pathway that their identifiers have in BiGG, VMH, KEGG or MetaCyc, so a group may be only a fragment of its pathway.

1. rxn11713, EC 3.1.2.2
   H2O + alpha-Linolenoyl-CoA ⇌ CoA + 2 H+ + Linolenate  (cytosol)
   Genes: 1590_._603_._peg_._2339

2. rxn11714, EC 3.1.2.2
   H2O + (5Z,8Z,11Z,14Z,17Z)-Icosapentaenoyl-CoA ⇌ CoA + 2 H+ + Eicosapentaenoic acid  (cytosol)
   Genes: 1590_._603_._peg_._2339

3. Linoleoyl-CoA hydrolase, EC 3.1.2.-, 3.1.2.2
   H2O + Linoleoyl-CoA ⇌ CoA + 2 H+ + Linoleate  (cytosol)
   Genes: 1590_._603_._peg_._2339

4. Oleoyl-CoA hydrolase, EC 3.1.2.-, 3.1.2.2
   H2O + Oleoyl-CoA ⇌ CoA + 2 H+ + Oleate  (cytosol)
   Genes: 1590_._603_._peg_._2339

5. rxn11718, EC 3.1.2.2
   H2O + Arachidonyl-CoA ⇌ CoA + 2 H+ + Arachidonate  (cytosol)
   Genes: 1590_._603_._peg_._2339

6. Icosanoyl-CoA hydrolase, EC 3.1.2.2
   H2O + Icosanoyl-CoA ⇌ CoA + 2 H+ + Arachidic acid  (cytosol)
   Genes: 1590_._603_._peg_._2339

7. rxn11715, EC 3.1.2.2
   H2O + (4Z,7Z,10Z,13Z,16Z,19Z)-Docosahexaenoyl-CoA ⇌ CoA + 2 H+ + Docosahexaenoic acid  (cytosol)
   Genes: 1590_._603_._peg_._2339

8. Stearoyl-CoA hydrolase, EC 3.1.2.2
   H2O + strcoa ⇌ CoA + H+ + ocdca  (cytosol)
   Genes: 1590_._603_._peg_._2339

9. rxn11717, EC 3.1.2.2
   H2O + 8,11,14-Icosatrienoyl-CoA ⇌ CoA + 2 H+ + 8,11,14-Icosatrienoate  (cytosol)
   Genes: 1590_._603_._peg_._2339

10. rxn11716, EC 3.1.2.2
   H2O + gamma-Linolenoyl-CoA ⇌ CoA + 2 H+ + Gamolenic acid  (cytosol)
   Genes: 1590_._603_._peg_._2339